Cardiolipin Biosynthesis CL(20:5(5Z,8Z,11Z,14Z,17Z)/20:2(11Z,14Z)/22:5(7Z,10Z,13Z,16Z,19Z)/16:0) (SMP0247326)

Organism: Homo sapiens
Category: Metabolite Pathway / Metabolic

Summary
Cardiolipin (CL) is an important component of the inner mitochondrial membrane where it constitutes about 20% of the total lipid composition. It is essential for the optimal function of numerous enzymes that are involved in mitochondrial energy metabolism (Wikipedia). Cardiolipin biosynthesis occurs mainly in the mitochondria, but there also exists an alternative synthesis route for CDP-diacylglycerol that takes place in the endoplasmic reticulum. This second route may supplement this pathway. All membrane-localized enzymes are coloured dark green in the image. First, dihydroxyacetone phosphate (or glycerone phosphate) from glycolysis is used by the cytosolic enzyme glycerol-3-phosphate dehydrogenase [NAD(+)] to synthesize sn-glycerol 3-phosphate. Second, the mitochondrial outer membrane enzyme glycerol-3-phosphate acyltransferase esterifies an acyl-group to the sn-1 position of sn-glycerol 3-phosphate to form 1-acyl-sn-glycerol 3-phosphate (lysophosphatidic acid or LPA). Third, the enzyme 1-acyl-sn-glycerol-3-phosphate acyltransferase converts LPA into phosphatidic acid (PA or 1,2-diacyl-sn-glycerol 3-phosphate) by esterifying an acyl-group to the sn-2 position of the glycerol backbone. PA is then transferred to the inner mitochondrial membrane to continue cardiolipin synthesis. Fourth, magnesium-dependent phosphatidate cytidylyltransferase catalyzes the conversion of PA into CDP-diacylglycerol. Fifth, CDP-diacylglycerol--glycerol-3-phosphate 3-phosphatidyltransferase synthesizes phosphatidylglycerophosphate (PGP). Sixth, phosphatidylglycerophosphatase and protein-tyrosine phosphatase dephosphorylates PGP to form phosphatidylglycerol (PG). Last, cardiolipin synthase catalyzes the synthesis of cardiolipin by transferring a phosphatidyl group from a second CDP-diacylglycerol to PG. It requires a divalent metal cation cofactor.

Proteins
Glycerol-3-phosphate dehydrogenase [NAD(+)], cytoplasmic (GPD1, P21695); 1-Acyl-sn-glycerol-3-phosphate acyltransferase epsilon (AGPAT5, Q9NUQ2); Phosphatidate cytidylyltransferase 2 (CDS2, O95674); CDP-diacylglycerol--glycerol-3-phosphate 3-phosphatidyltransferase, mitochondrial (PGS1, Q32NB8); Phosphatidylglycerophosphatase and protein-tyrosine phosphatase 1 (PTPMT1, Q8WUK0); Cardiolipin synthase (CRLS1, Q9UJA2); Glycerol-3-phosphate acyltransferase

Genes in the diagram
GPAM

Metabolites
CDP-DG(22:5(7Z,10Z,13Z,16Z,19Z)/16:0); Coenzyme A; Cytidine monophosphate; Cytidine triphosphate; Dihydroxyacetone phosphate; Eicosadienoyl-CoA; Eicosapentaenoyl-CoA; Glycerol 3-phosphate; Hydrogen Ion; LysoPA(20:5(5Z,8Z,11Z,14Z,17Z)/0:0); NAD; NADH; PA(20:5(5Z,8Z,11Z,14Z,17Z)/20:2(11Z,14Z)); PG(16:0/16:0); Phosphate; Pyrophosphate; Water

Reactions among these elements
1. Dihydroxyacetone phosphate + NADH => Glycerol 3-phosphate + NAD; enzyme: Glycerol-3-phosphate dehydrogenase [NAD(+)], cytoplasmic (GPD1)
2. Eicosapentaenoyl-CoA + Glycerol 3-phosphate => Coenzyme A + LysoPA(20:5(5Z,8Z,11Z,14Z,17Z)/0:0); enzyme: Glycerol-3-phosphate acyltransferase (GPAM)

References
PMID 16678169, PMID 21173190, PMID 22409430, PMID 18238778, PMID 24549054, PMID 7772607, PMID 14702039, PMID 17974005